One subsystem of I49 (AGStecher/OMM12-Resource), a genome-scale metabolic model of Limosilactobacillus reuteri: 33 reactions and 1 gene.

reaction | equation | compartment | EC | gene rule | PMID
Butanoate:CoA ligase (AMP-forming) | ATP + CoA + Butyrate -> PPi + H+ + AMP + Butyryl-CoA | cytosol | 6.2.1.2, 6.2.1.3 | QQR14803_1 | -
Palmitate:CoA ligase (AMP-forming) | ATP + CoA + Palmitate -> PPi + H+ + AMP + Palmitoyl-CoA | cytosol | 6.2.1.2, 6.2.1.3 | QQR14803_1 | -
FACOAL140(ISO) | ATP + CoA + fa1 -> PPi + AMP + fa1coa | cytosol | 6.2.1.2, 6.2.1.3 | QQR14803_1 | -
FACOAL150(anteiso) | ATP + CoA + fa4 -> PPi + AMP + fa4coa | cytosol | 6.2.1.2, 6.2.1.3 | QQR14803_1 | -
FACOAL150(ISO) | ATP + CoA + fa3 -> PPi + AMP + fa3coa | cytosol | 6.2.1.2, 6.2.1.3 | QQR14803_1 | -
FACOAL160(ISO) | ATP + CoA + fa6 -> PPi + AMP + fa6coa | cytosol | 6.2.1.2, 6.2.1.3 | QQR14803_1 | -
FACOAL170(anteiso) | ATP + CoA + fa12 -> PPi + AMP + fa12coa | cytosol | 6.2.1.2, 6.2.1.3 | QQR14803_1 | -
FACOAL170(ISO) | ATP + CoA + fa11 -> PPi + AMP + fa11coa | cytosol | 6.2.1.2, 6.2.1.3 | QQR14803_1 | -
acyl-coenzyme A ligase | ATP + CoA + Myristic acid -> PPi + H+ + AMP + Myristoyl-CoA | cytosol | 6.2.1.2, 6.2.1.3 | QQR14803_1 | -
fatty-acid-CoA ligase (decanoate transport via vectoral Co-A coupling) | ATP [cytosol] + CoA [cytosol] + H+ [extracellular space] + Decanoate [extracellular space] -> PPi [cytosol] + 2 H+ [cytosol] + AMP [cytosol] + Decanoyl-CoA [cytosol] | several | 6.2.1.2, 6.2.1.3 | QQR14803_1 | -
fatty-acid-CoA ligase (dodecanoate transport via vectoral Co-A coupling) | ATP [cytosol] + CoA [cytosol] + H+ [extracellular space] + ddca [extracellular space] -> PPi [cytosol] + 2 H+ [cytosol] + AMP [cytosol] + Lauroyl-CoA [cytosol] | several | 6.2.1.2, 6.2.1.3 | QQR14803_1 | -
fatty-acid-CoA ligase (tetradecanoate transport via vectoral Co-A coupling) | ATP [cytosol] + CoA [cytosol] + H+ [extracellular space] + Myristic acid [extracellular space] -> PPi [cytosol] + 2 H+ [cytosol] + AMP [cytosol] + Myristoyl-CoA [cytosol] | several | 6.2.1.2, 6.2.1.3 | QQR14803_1 | -
fatty-acid-CoA ligase (tetradecenoate transport via vectoral Co-A coupling) | ATP [cytosol] + CoA [cytosol] + H+ [extracellular space] + tetradecenoate [extracellular space] -> PPi [cytosol] + H+ [cytosol] + AMP [cytosol] + Tetradecenoyl-CoA [cytosol] | several | 6.2.1.2, 6.2.1.3 | QQR14803_1 | -
fatty-acid-CoA ligase (hexadecanoate transport via vectoral Co-A coupling) | ATP [cytosol] + CoA [cytosol] + H+ [extracellular space] + Palmitate [extracellular space] -> PPi [cytosol] + 2 H+ [cytosol] + AMP [cytosol] + Palmitoyl-CoA [cytosol] | several | 6.2.1.2, 6.2.1.3 | QQR14803_1 | -
fatty-acid-CoA ligase (hexadecenoate transport via vectoral Co-A coupling) | ATP [cytosol] + CoA [cytosol] + H+ [extracellular space] + hexadecenoate [extracellular space] -> PPi [cytosol] + H+ [cytosol] + AMP [cytosol] + Hexadecenoyl-CoA [cytosol] | several | 6.2.1.2, 6.2.1.3 | QQR14803_1 | -
fatty-acid-CoA ligase (octadecanoate transport via vectoral Co-A coupling) | ATP [cytosol] + CoA [cytosol] + H+ [extracellular space] + ocdca [extracellular space] -> PPi [cytosol] + 2 H+ [cytosol] + AMP [cytosol] + strcoa [cytosol] | several | 6.2.1.2, 6.2.1.3 | QQR14803_1 | -
fatty-acid-CoA ligase (octadecenoate transport via vectoral Co-A coupling) | ATP [cytosol] + CoA [cytosol] + H+ [extracellular space] + octadecenoate [extracellular space] -> PPi [cytosol] + H+ [cytosol] + AMP [cytosol] + Octadecenoyl-CoA [cytosol] | several | 6.2.1.2, 6.2.1.3 | QQR14803_1 | -
fatty-acid-CoA ligase (hexanoate transport via vectoral Co-A coupling) | ATP [cytosol] + CoA [cytosol] + H+ [extracellular space] + Hexanoate [extracellular space] -> PPi [cytosol] + 2 H+ [cytosol] + AMP [cytosol] + Hexanoyl-CoA [cytosol] | several | 6.2.1.2, 6.2.1.3 | QQR14803_1 | -
fatty-acid-CoA ligase (octanoate transport via vectoral Co-A coupling) | ATP [cytosol] + CoA [cytosol] + H+ [extracellular space] + octanoate [extracellular space] -> PPi [cytosol] + 2 H+ [cytosol] + AMP [cytosol] + Octanoyl-CoA [cytosol] | several | 6.2.1.2, 6.2.1.3 | QQR14803_1 | -
octanoyl-CoA ligase | ATP + CoA + octanoate -> PPi + H+ + AMP + Octanoyl-CoA | cytosol | 6.2.1.2, 6.2.1.3 | QQR14803_1 | -
fatty-acid--CoA ligase (octadecynoate) | ATP + CoA + octadecynoate -> PPi + AMP + Octadecynoyl-CoA | cytosol | 6.2.1.2, 6.2.1.3 | QQR14803_1 | -
acyl-coenzyme A ligase | ATP + CoA + ocdca -> PPi + H+ + AMP + strcoa | cytosol | 6.2.1.2, 6.2.1.3 | QQR14803_1 | -
acyl-coenzyme A ligase | ATP + CoA + ddca -> PPi + H+ + AMP + Lauroyl-CoA | cytosol | 6.2.1.2, 6.2.1.3 | QQR14803_1 | -
fatty-acid--CoA ligase (decanoate), peroxisomal | ATP + CoA + Decanoate -> PPi + H+ + AMP + Decanoyl-CoA | cytosol | 6.2.1.2, 6.2.1.3 | QQR14803_1 | -
fatty-acid--CoA ligase (Iso-C16:1) | ATP + CoA + Fatty acid (Iso-C16:1) <-> PPi + H+ + AMP + Iso-C16:1 CoA | cytosol | 6.2.1.2, 6.2.1.3 | QQR14803_1 | -
fatty-acid--CoA ligase (anteiso-C17:1) | ATP + CoA + Fatty acid (Anteiso-C17:1) <-> PPi + H+ + AMP + Anteiso-C17:1 CoA | cytosol | 6.2.1.2, 6.2.1.3 | QQR14803_1 | -
fatty-acid--CoA ligase (Iso-C17:1) | ATP + CoA + Fatty acid (Iso-C17:1) <-> PPi + H+ + AMP + Iso-C17:1 CoA | cytosol | 6.2.1.2, 6.2.1.3 | QQR14803_1 | -
fatty-acid--CoA ligase (Iso-C14:0) | ATP + CoA + fa1 -> PPi + AMP + Iso-C14:0 CoA | cytosol | 6.2.1.2, 6.2.1.3 | QQR14803_1 | -
fatty-acid--CoA ligase (anteiso-C15:0) | ATP + CoA + fa4 -> PPi + AMP + Anteiso-C15:0 CoA | cytosol | 6.2.1.2, 6.2.1.3 | QQR14803_1 | -
fatty-acid--CoA ligase (Iso-C15:0) | ATP + CoA + fa3 -> PPi + AMP + Iso-C15:0 CoA | cytosol | 6.2.1.2, 6.2.1.3 | QQR14803_1 | -
fatty-acid--CoA ligase (Iso-C16:0) | ATP + CoA + fa6 -> PPi + AMP + Iso-C16:0 CoA | cytosol | 6.2.1.2, 6.2.1.3 | QQR14803_1 | -
fatty-acid--CoA ligase (Iso-C17:0) | ATP + CoA + fa11 -> PPi + AMP + Iso-C17:0 CoA | cytosol | 6.2.1.2, 6.2.1.3 | QQR14803_1 | -
acyl coa transferase (c18:1(c9)) | ATP + CoA + Oleate -> PPi + H+ + AMP + cis-octadec-9-enoyl-coa | cytosol | 6.2.1.2, 6.2.1.3 | QQR14803_1 | -

Subsystem: icosapentaenoate biosynthesis II (6-desaturase, mammals)